# Homologous recombination - Lactiplantibacillus plantarum B21
KEGG pathway lpb03440
Organism: Lactiplantibacillus plantarum B21 (Prokaryotes > Bacteria > Bacilli > Lactiplantibacillus)
Derived from the reference map by orthology, which does not show that the pathway is active here.
Class: Genetic Information Processing > Replication and repair

[Genes]
SH83_08855: recombinase RecJ [K07462; EC 3.1.-.-]
SH83_00040: single-stranded DNA-binding protein [K03111]
SH83_00020: recombinase RecF [K03629]
SH83_08170: DNA repair protein RecO [K03584]
SH83_02770: recombinase [K06187]
SH83_09870: recombinase RecA [K03553]
SH83_06265: DNA polymerase I [K02335; EC 2.7.7.7]
SH83_09830: ATP-dependent DNA helicase RuvA [K03550]
SH83_09825: ATP-dependent DNA helicase RuvB [K03551; EC 5.6.2.4]
SH83_06775: ATP-dependent DNA helicase [K03655; EC 5.6.2.4]
SH83_09180: exodeoxyribonuclease V subunit alpha [K03581; EC 3.1.11.5]
dnaE (SH83_07870): DNA polymerase III DnaE [K02337; EC 2.7.7.7]
polC (SH83_08430): DNA polymerase III PolC [K03763; EC 2.7.7.7]
SH83_00010: DNA polymerase III subunit beta [K02338; EC 2.7.7.7]
SH83_02760: DNA polymerase III subunit gamma/tau [K02343; EC 2.7.7.7]
SH83_09030: DNA polymerase III subunit delta [K02340; EC 2.7.7.7]
SH83_02790: DNA polymerase III subunit delta' [K02341; EC 2.7.7.7]
SH83_03275: DNA polymerase III subunit alpha [K02342; EC 2.7.7.7]
SH83_06720: primosomal protein DnaI [K04066; EC 5.6.2.4]
